# Cardiolipin Biosynthesis CL(8:0/11:0/13:0/25:0) (SMP0226428)

Organism: Homo sapiens
Category: Metabolite Pathway / Metabolic

## Summary
Cardiolipin (CL) is an important component of the inner mitochondrial membrane where it constitutes about 20% of the total lipid composition. It is essential for the optimal function of numerous enzymes that are involved in mitochondrial energy metabolism (Wikipedia). Cardiolipin biosynthesis occurs mainly in the mitochondria, but there also exists an alternative synthesis route for CDP-diacylglycerol that takes place in the endoplasmic reticulum. This second route may supplement this pathway. All membrane-localized enzymes are coloured dark green in the image. First, dihydroxyacetone phosphate (or glycerone phosphate) from glycolysis is used by the cytosolic enzyme glycerol-3-phosphate dehydrogenase [NAD(+)] to synthesize sn-glycerol 3-phosphate. Second, the mitochondrial outer membrane enzyme glycerol-3-phosphate acyltransferase esterifies an acyl-group to the sn-1 position of sn-glycerol 3-phosphate to form 1-acyl-sn-glycerol 3-phosphate (lysophosphatidic acid or LPA). Third, the enzyme 1-acyl-sn-glycerol-3-phosphate acyltransferase converts LPA into phosphatidic acid (PA or 1,2-diacyl-sn-glycerol 3-phosphate) by esterifying an acyl-group to the sn-2 position of the glycerol backbone. PA is then transferred to the inner mitochondrial membrane to continue cardiolipin synthesis. Fourth, magnesium-dependent phosphatidate cytidylyltransferase catalyzes the conversion of PA into CDP-diacylglycerol. Fifth, CDP-diacylglycerol--glycerol-3-phosphate 3-phosphatidyltransferase synthesizes phosphatidylglycerophosphate (PGP). Sixth, phosphatidylglycerophosphatase and protein-tyrosine phosphatase dephosphorylates PGP to form phosphatidylglycerol (PG). Last, cardiolipin synthase catalyzes the synthesis of cardiolipin by transferring a phosphatidyl group from a second CDP-diacylglycerol to PG. It requires a divalent metal cation cofactor.

## Reactions among these elements
1. Dihydroxyacetone phosphate + NADH => Glycerol 3-phosphate + NAD; catalysed by Glycerol-3-phosphate dehydrogenase [NAD(+)], cytoplasmic (GPD1)
2. Octanoyl-CoA + Glycerol 3-phosphate => Coenzyme A + LysoPA(8:0/0:0); catalysed by Glycerol-3-phosphate acyltransferase (GPAM)

## Proteins
Glycerol-3-phosphate dehydrogenase [NAD(+)], cytoplasmic (GPD1, P21695); 1-Acyl-sn-glycerol-3-phosphate acyltransferase epsilon (AGPAT5, Q9NUQ2); Phosphatidate cytidylyltransferase 2 (CDS2, O95674); CDP-diacylglycerol--glycerol-3-phosphate 3-phosphatidyltransferase, mitochondrial (PGS1, Q32NB8); Phosphatidylglycerophosphatase and protein-tyrosine phosphatase 1 (PTPMT1, Q8WUK0); Cardiolipin synthase (CRLS1, Q9UJA2); Glycerol-3-phosphate acyltransferase

## Genes in the diagram
GPAM

## Metabolites
Coenzyme A; Cytidine monophosphate; Cytidine triphosphate; Dihydroxyacetone phosphate; Glycerol 3-phosphate; Hydrogen Ion; LysoPA(8:0/0:0); NAD; NADH; Octanoyl-CoA; PG(16:0/16:0); Phosphate; Pyrophosphate; Undecanoyl-CoA; Water

## References
PMID 16678169, PMID 21173190, PMID 22409430, PMID 16460752, PMID 24549054, PMID 7772607, PMID 14702039, PMID 17974005